trehalose degradation III in an organism or community that the file does not name
Subsystem of ecoli (jotech/gapseq), a genome-scale metabolic model of an organism or community that the file does not name. It holds 4 reactions and 2 genes.

- Phosphate + Trehalose 6-phosphate -> D-glucose-6-phosphate + beta-D-Glucose 1-phosphate in the cytosol. trehalose 6-phosphate:phosphate b-D-glucosyltransferase (EC 2.4.1.216), encoded by NP_415832.1.
- beta-D-Glucose 1-phosphate <-> beta-D-Glucose 6-phosphate in the cytosol. beta-D-Glucose 1-phosphate 1,6-phosphomutase (EC 5.4.2.6), encoded by NP_415833.1.
- Phosphate + Trehalose 6-phosphate -> beta-D-Glucose 1-phosphate + 6-O-phosphonato-alpha-D-glucopyranose in the cytosol. trehalose 6-phosphate:phosphate b-D-glucosyltransferase (EC 2.4.1.216), encoded by NP_415832.1.
- Phosphate + Trehalose 6-phosphate -> beta-D-Glucose 1-phosphate + beta-D-Glucose 6-phosphate in the cytosol. trehalose 6-phosphate:phosphate beta-D-glucosyltransferase (EC 2.4.1.216), encoded by NP_415832.1.

Genes: NP_415833.1, NP_415832.1